SRR9206197.asm1 (Gibbons-Lab/2021_microbiome_course_data): Amino acids and related molecules
Organism: an organism or community that the file does not name
18 reactions and 12 genes.
The model file names no subsystems; reactions are grouped by the subsystem or pathway that their identifiers have in BiGG, VMH, KEGG or MetaCyc, so a group may be only a fragment of its pathway.

1. Tetrahydrodipicolinate acetyltransferase (APATi), EC 2.3.1.-, 2.3.1.89
   Acetyl-CoA + H2O + 2,3,4,5-Tetrahydrodipicolinate <-> N Acetyl L 2 amino 6 oxopimelate + CoA  (cytosol)

2. Acetyl L L diaminopimelate aminotransferase (APTA1i)
   N Acetyl L 2 amino 6 oxopimelate + L-Glutamate -> N6 Acetyl LL 2 6 diaminopimelate + 2-Oxoglutarate  (cytosol)
   Genes: k141_75_11

3. N6 acetyl LL 2 6 diaminoheptanedioate amidohydrolase (ADPDA)
   N6 Acetyl LL 2 6 diaminopimelate + H2O <-> LL-2,6-Diaminoheptanedioate + Acetate  (cytosol)

4. Histidinol phosphate transaminase (HSTPTr), EC 2.6.1.9
   L-Glutamate + 3-(Imidazol-4-yl)-2-oxopropyl phosphate <-> 2-Oxoglutarate + L-Histidinol phosphate  (cytosol)
   Genes: k141_78_62

5. Dihydroxy acid dehydratase  2 3 dihydroxy 3 methylpentanoate (DHAD3)
   (R)-2,3-Dihydroxy-3-methylpentanoate -> R 2 Oxo 3 methylpentanoate + H2O  (cytosol)
   Genes: k141_162_243

6. Isoleucine dehydrogenase (ILEDHr), EC 1.4.1.20, 1.4.1.9
   H2O + L-Isoleucine + NAD+ <-> R 2 Oxo 3 methylpentanoate + H+ + NADH + Ammonium  (cytosol)

7. Imidazole glycerol 3 phosphate synthase (IG3PS_1), EC 2.4.2.-, 4.1.3.-
   L-Glutamine + 5-[(5-phospho-1-deoxyribulos-1-ylamino)methylideneamino]-1-(5-phosphoribosyl)imidazole-4-carboxamide -> 5-Amino-1-(5-Phospho-D-ribosyl)imidazole-4-carboxamide + D-erythro-1-(Imidazol-4-yl)glycerol 3-phosphate + L-Glutamate + H+  (cytosol)
   Genes: k141_24_133 or (k141_24_131 and k141_24_133)

8. Imidazoleglycerol phosphate dehydratase (IGPDH_1), EC 4.2.1.19
   D-erythro-1-(Imidazol-4-yl)glycerol 3-phosphate -> H2O + 3-(Imidazol-4-yl)-2-oxopropyl phosphate  (cytosol)
   Genes: k141_78_61

9. Imidazolonepropionase (IZPN_1), EC 3.5.2.7
   4-Imidazolone-5-propanoate + H2O -> N-Formimidoyl-L-glutamate  (cytosol)
   Genes: k141_117_17

10. L methionine S oxide reductase  trdrd (METSR_S1), EC 1.8.4.13, 1.8.4.14
   L Methionine S oxide + Reduced thioredoxin -> H2O + L-Methionine + Oxidized thioredoxin  (cytosol)
   Genes: k141_98_51

11. L methionine R oxide  H2O2 (METSR_R2)
   Hydrogen peroxide + L-Methionine -> H2O + L methionine R oxide  (cytosol)
   Genes: k141_98_51

12. L methionine R oxide reductase  trdrd (METSR_R1)
   L methionine R oxide + Reduced thioredoxin -> H2O + L-Methionine + Oxidized thioredoxin  (cytosol)
   Genes: k141_98_51

13. Phosphoribosyl AMP cyclohydrolase (PRAMPC_1), EC 3.5.4.19
   H2O + 1-(5-Phosphoribosyl)-AMP -> 1-(5-Phosphoribosyl)-5-[(5-phosphoribosylamino)methylideneamino]imidazole-4-carboxamide  (cytosol)
   Genes: k141_24_134

14. 5 deoxyribos 5 ylhomocysteinase (RHCYS), EC 4.4.1.21
   H2O + S-Ribosyl-L-homocysteine -> L-Homocysteine + D-Ribose  (cytosol)

15. Sulfinoalanine decarboxylase (SALADC2), EC 4.1.1.15, 4.1.1.29
   L-Cysteate + H+ -> CO2 + Taurine  (cytosol)

16. O succinylhomoserine lyase  methanethiol (SHSL3), EC 4.2.99.9
   Methanethiol + O-Succinyl-L-homoserine -> H+ + L-Methionine + Succinate  (cytosol)
   Genes: k141_156_29

17. Tryptophanase  L cysteine (TRPAS1), EC 4.4.1.1, 4.4.1.28, 4.4.1.8
   L-Cysteine + H2O -> Hydrogen sulfide + Ammonium + Pyruvate  (cytosol)
   Genes: k141_35_3

18. 2 keto 4 methylthiobutyrate transamination (UNK5)
   2-keto-4-methylthiobutyrate + L-Aspartate -> L-Methionine + Oxaloacetate  (cytosol)
   Genes: k141_68_101

Genes: k141_75_11, k141_162_243, k141_78_62, k141_24_133, k141_24_131, k141_78_61, k141_117_17, k141_98_51, k141_24_134, k141_156_29, k141_35_3, k141_68_101